A KEGG organism pathway
Organism: Taylorella asinigenitalis 14/45 (Prokaryotes > Bacteria > Betaproteobacteria > Taylorella)
Derived from the reference map by orthology, which does not show that the pathway is active here.

## Reactions
  Phosphatidate => CDP-diacylglycerol. CTP + Phosphatidate <=> Diphosphate + CDP-diacylglycerol (R01799, EC 2.7.7.41). Catalysed by phosphatidate cytidylyltransferase: cdsA (KUM_0099).
  1,2-Diacyl-sn-glycerol => Phosphatidate. ATP + 1,2-Diacyl-sn-glycerol <=> ADP + Phosphatidate (R02240, EC 2.7.1.107). Catalysed by diacylglycerol kinase (ATP): KUM_0223.
  sn-Glycerol 3-phosphate <=> Glycerone phosphate. sn-Glycerol 3-phosphate + NAD+ <=> Glycerone phosphate + NADH + H+ (R00842, EC 1.1.1.94). Catalysed by glycerol-3-phosphate dehydrogenase (NAD(P)+): gpsA (KUM_0710).
  1-Acyl-sn-glycerol 3-phosphate => Phosphatidate. Phosphatidate + CoA <=> 1-Acyl-sn-glycerol 3-phosphate + Acyl-CoA (R02241, EC 2.3.1.51). Catalysed by 1-acyl-sn-glycerol-3-phosphate acyltransferase: plsC (KUM_0606).
  sn-Glycerol 3-phosphate <=> Glycerone phosphate. sn-Glycerol 3-phosphate + NADP+ <=> Glycerone phosphate + NADPH + H+ (R00844, EC 1.1.1.94). Catalysed by glycerol-3-phosphate dehydrogenase (NAD(P)+): gpsA.
  sn-Glycerol 3-phosphate => 1-Acyl-sn-glycerol 3-phosphate. Acyl phosphate + sn-Glycerol 3-phosphate <=> 1-Acyl-sn-glycerol 3-phosphate + Orthophosphate (R12241, EC 2.3.1.275). Catalysed by acyl phosphate:glycerol-3-phosphate acyltransferase: plsY (KUM_0821).
  Phosphatidylglycerophosphate => Phosphatidylglycerol. Phosphatidylglycerophosphate + H2O <=> Phosphatidylglycerol + Orthophosphate (R02029, EC 3.1.3.27). Catalysed by phosphatidylglycerophosphatase A: pgpA (KUM_0220).
  CDP-diacylglycerol + Phosphatidylglycerol => Cardiolipin. Phosphatidylglycerol + CDP-diacylglycerol <=> Cardiolipin + CMP (R02030, EC 2.7.8.41). Catalysed by cardiolipin synthase (CMP-forming): pgsA (KUM_0010).
  Phosphatidylglycerol => Cardiolipin. 2 Phosphatidylglycerol <=> Cardiolipin + Glycerol (R07390, EC 2.7.8.-). Catalysed by cardiolipin synthase A/B: KUM_1317.

Name of this pathway: Glycerophospholipid metabolism - Taylorella asinigenitalis 14/45
KEGG pathway tat00564
Class: Metabolism > Lipid metabolism
